# Tyrosine metabolism - Bradyrhizobium sp. CCGE-LA001
KEGG pathway brc00350
Organism: Bradyrhizobium sp. CCGE-LA001 (Prokaryotes > Bacteria > Alphaproteobacteria > Bradyrhizobium)
Derived from the reference map by orthology, which does not show that the pathway is active here.
Only part of this genome's gene assignments is listed here.
Class: Metabolism > Amino acid metabolism

[Tyrosine degradation, tyrosine => homogentisate (module M00044, partly present)]
1) L-Tyrosine <=> 3-(4-Hydroxyphenyl)pyruvate. L-Tyrosine + 2-Oxoglutarate <=> 3-(4-Hydroxyphenyl)pyruvate + L-Glutamate (R00734, EC 2.6.1.1, 2.6.1.9). Catalysed by aspartate aminotransferase: BCCGELA001_06815; histidinol-phosphate aminotransferase: BCCGELA001_04955, BCCGELA001_28610.
2) 3-(4-Hydroxyphenyl)pyruvate => Homogentisate. 3-(4-Hydroxyphenyl)pyruvate + Oxygen <=> Homogentisate + CO2 (R02521, EC 1.13.11.27). Catalysed by 4-hydroxyphenylpyruvate dioxygenase: BCCGELA001_11985.
3) Homogentisate => 4-Maleylacetoacetate. Homogentisate + Oxygen <=> 4-Maleylacetoacetate (R02519, EC 1.13.11.5). Catalysed by homogentisate 1,2-dioxygenase: BCCGELA001_02405.
4) 4-Maleylacetoacetate <=> 4-Fumarylacetoacetate (R03181, EC 5.2.1.2). Catalysed by maleylacetoacetate isomerase: BCCGELA001_03345.
5) 4-Fumarylacetoacetate => Acetoacetate + Fumarate. Acetoacetate + Fumarate <=> 4-Fumarylacetoacetate + H2O (R01364, EC 3.7.1.2). Catalysed by fumarylacetoacetase: BCCGELA001_02400, BCCGELA001_11945.

[Catecholamine biosynthesis, tyrosine => dopamine => noradrenaline => adrenaline (module M00042, partly present)]
1) L-Tyrosine => 3,4-Dihydroxy-L-phenylalanine. L-Tyrosine + Oxygen <=> 3,4-Dihydroxy-L-phenylalanine + H2O (R00731, EC 1.14.18.1). Catalysed by tyrosinase: BCCGELA001_30690.
2) 3,4-Dihydroxy-L-phenylalanine => Dopamine. 3,4-Dihydroxy-L-phenylalanine <=> Dopamine + CO2 (R02080, EC 4.1.1.28). Catalysed by aromatic-L-amino-acid/L-tryptophan decarboxylase: BCCGELA001_24905.
3) Dopamine => L-Noradrenaline. Reaction R02535.
4) L-Noradrenaline => L-Adrenaline. Reaction R02533.

[Further reactions]
* 2-Hydroxy-5-carboxymethylmuconate semialdehyde <=> 5-Carboxymethyl-2-hydroxymuconate. 2-Hydroxy-5-carboxymethylmuconate semialdehyde + NAD+ + H2O <=> 5-Carboxymethyl-2-hydroxymuconate + NADH + H+ (R04418, EC 1.2.1.60). Catalysed by 5-carboxymethyl-2-hydroxymuconic-semialdehyde dehydrogenase: BCCGELA001_11965.
* 5-Carboxymethyl-2-hydroxymuconate <=> 5-Carboxy-2-oxohept-3-enedioate (R04379, EC 5.3.3.10). Catalysed by 5-carboxymethyl-2-hydroxymuconate isomerase: BCCGELA001_13300.
* 5,6-Dihydroxyindole => Indole-5,6-quinone. 2 5,6-Dihydroxyindole + Oxygen <=> 2 Indole-5,6-quinone + 2 H2O (R04884, EC 1.14.18.1). Catalysed by tyrosinase: BCCGELA001_30690.
* L-Tyrosine => Tyramine. L-Tyrosine <=> Tyramine + CO2 (R00736, EC 4.1.1.28). Catalysed by aromatic-L-amino-acid/L-tryptophan decarboxylase: BCCGELA001_24905.
* Tyramine => 4-Hydroxyphenylacetaldehyde. Tyramine + H2O + Oxygen <=> 4-Hydroxyphenylacetaldehyde + Ammonia + Hydrogen peroxide (R02382, EC 1.4.3.21, 1.4.3.4). Catalysed by monoamine oxidase: BCCGELA001_01485; primary-amine oxidase: tynA (BCCGELA001_19020).
* 2,5-Dihydroxybenzoate => Maleylpyruvate. 2,5-Dihydroxybenzoate + Oxygen <=> Maleylpyruvate (R02656, EC 1.13.11.4). Catalysed by gentisate 1,2-dioxygenase: BCCGELA001_03340.
* 3-Fumarylpyruvate => Pyruvate + Fumarate. 3-Fumarylpyruvate + H2O <=> Fumarate + Pyruvate (R01085, EC 3.7.1.20). Catalysed by fumarylpyruvate hydrolase: BCCGELA001_25265.
* 4-Hydroxyphenylacetaldehyde => 4-Hydroxyphenylethanol. 4-Hydroxyphenylethanol + NAD+ <=> 4-Hydroxyphenylacetaldehyde + NADH + H+ (R04304, EC 1.1.1.90). Catalysed by aryl-alcohol dehydrogenase: BCCGELA001_30950.
* L-Tyrosine => Dopaquinone. 3,4-Dihydroxy-L-phenylalanine + L-Tyrosine + Oxygen <=> Dopaquinone + 3,4-Dihydroxy-L-phenylalanine + H2O (R02078, EC 1.14.18.1). Catalysed by tyrosinase: BCCGELA001_30690.
* 2,4-Dihydroxyhept-2-enedioate => Succinate semialdehyde. Succinate semialdehyde + Pyruvate <=> 2,4-Dihydroxyhept-2-enedioate (R01647, EC 4.1.2.52). Catalysed by 4-hydroxy-2-oxoheptanedioate aldolase: BCCGELA001_13320, BCCGELA001_24315.
* Succinate semialdehyde => Succinate. Succinate semialdehyde + NAD+ + H2O <=> Succinate + NADH + H+ (R00713, EC 1.2.1.16). Catalysed by succinate-semialdehyde dehydrogenase / glutarate-semialdehyde dehydrogenase: gabD (BCCGELA001_00095), BCCGELA001_33835.
* Succinate semialdehyde => Succinate. Succinate semialdehyde + NADP+ + H2O <=> Succinate + NADPH + H+ (R00714, EC 1.2.1.16, 1.2.1.79). Catalysed by succinate-semialdehyde dehydrogenase / glutarate-semialdehyde dehydrogenase: gabD, BCCGELA001_33835.
* Dopamine => 3,4-Dihydroxyphenylacetaldehyde. Dopamine + H2O + Oxygen <=> 3,4-Dihydroxyphenylacetaldehyde + Ammonia + Hydrogen peroxide (R04300, EC 1.4.3.21, 1.4.3.4). Catalysed by monoamine oxidase: BCCGELA001_01485; primary-amine oxidase: tynA.
* 3-Methoxytyramine => 3-Methoxy-4-hydroxyphenylacetaldehyde. 3-Methoxytyramine + H2O + Oxygen <=> 3-Methoxy-4-hydroxyphenylacetaldehyde + Hydrogen peroxide + Ammonia (R04890, EC 1.4.3.4). Catalysed by monoamine oxidase: BCCGELA001_01485.
* L-Noradrenaline => 3,4-Dihydroxymandelaldehyde. L-Noradrenaline + H2O + Oxygen <=> 3,4-Dihydroxymandelaldehyde + Ammonia + Hydrogen peroxide (R02532, EC 1.4.3.4). Catalysed by monoamine oxidase: BCCGELA001_01485.
* L-Normetanephrine => 3-Methoxy-4-hydroxyphenylglycolaldehyde. L-Normetanephrine + H2O + Oxygen <=> 3-Methoxy-4-hydroxyphenylglycolaldehyde + Ammonia + Hydrogen peroxide (R04893, EC 1.4.3.4). Catalysed by monoamine oxidase: BCCGELA001_01485.
* L-Adrenaline => 3,4-Dihydroxymandelaldehyde. L-Adrenaline + H2O + Oxygen <=> 3,4-Dihydroxymandelaldehyde + Methylamine + Hydrogen peroxide (R02919, EC 1.4.3.4). Catalysed by monoamine oxidase: BCCGELA001_01485.
* L-Metanephrine => 3-Methoxy-4-hydroxyphenylglycolaldehyde. L-Metanephrine + H2O + Oxygen <=> 3-Methoxy-4-hydroxyphenylglycolaldehyde + Hydrogen peroxide + Methylamine (R04894, EC 1.4.3.4). Catalysed by monoamine oxidase: BCCGELA001_01485.
* (R)-3-(4-Hydroxyphenyl)lactate <=> 3-(4-Hydroxyphenyl)pyruvate. (R)-3-(4-Hydroxyphenyl)lactate + NAD+ <=> 3-(4-Hydroxyphenyl)pyruvate + NADH + H+ (R03337, EC 1.1.1.237). Catalysed by hydroxycarboxylate dehydrogenase B: BCCGELA001_13060, BCCGELA001_13315.
* (R)-3-(4-Hydroxyphenyl)lactate <=> 3-(4-Hydroxyphenyl)pyruvate. (R)-3-(4-Hydroxyphenyl)lactate + NADP+ <=> 3-(4-Hydroxyphenyl)pyruvate + NADPH + H+ (R03339, EC 1.1.1.237). Catalysed by hydroxycarboxylate dehydrogenase B: BCCGELA001_13060, BCCGELA001_13315.
* 3,4-Dihydroxyphenylethyleneglycol <=> 3,4-Dihydroxymandelaldehyde. 3,4-Dihydroxyphenylethyleneglycol + NAD+ <=> 3,4-Dihydroxymandelaldehyde + NADH + H+ (R04880, EC 1.1.1.1). Catalysed by S-(hydroxymethyl)glutathione dehydrogenase / alcohol dehydrogenase: BCCGELA001_26710, BCCGELA001_33315; alcohol dehydrogenase, propanol-preferring: BCCGELA001_12445, BCCGELA001_17075.
